Lysine biosynthesis in Gardnerella pickettii 00703C2mash
Subsystem of 698959.3 (emmamglass/bacterialvaginosis_interactions), a genome-scale metabolic model of Gardnerella pickettii 00703C2mash. It holds 3 reactions and 6 genes.
The model file names no subsystems; reactions are grouped by the subsystem or pathway that their identifiers have in BiGG, VMH, KEGG or MetaCyc, so a group may be only a fragment of its pathway.
Identifiers like blo:BL1356 are KEGG genes, often of other species, which seem to stand in for this genome's matching genes.

- meso-2,6-Diaminopimelate + ATP + UDP-N-acetylmuramoyl-L-alanyl-D-glutamate => UDP-N-acetylmuramoyl-L-alanyl-D-gamma-glutamyl-meso-2-6-diaminopimelate + ADP + Phosphate + H+ in the cytosol. Udp-N-Acetylmuramoyl-L-Alanyl-D-Glutamate:(L)-Meso-2,6-Diaminoheptanedioate Gamma-Ligase (Adp-Forming) (EC 6.3.2.13), encoded by blo:BL1356 or pacd:EGX94_09825 or smur:BWP33_05770.
- Ala-Ala + ATP + UDP-N-acetylmuramoyl-L-alanyl-D-gamma-glutamyl-meso-2-6-diaminopimelate <=> UDP-N-acetylmuramoyl-L-alanyl-D-glutamyl-6-carboxy-L-lysyl-D-alanyl- D-alanine + ADP + Phosphate + H+ in the cytosol. UDP-N-acetylmuramoyl-L-alanyl-D-glutamyl-meso-2,6-diaminopimeloyl-D-alanyl-D-alanine synthetase (EC 6.3.2.10, 6.3.2.15), encoded by slac:SKTS_14590 or gvh:HMPREF9231_1087.
- N-Succinyl-L-2,6-diaminopimelate + H2O <=> LL-2,6-Diaminopimelate + Succinate in the cytosol. N-Succinyl-LL-2,6-diaminoheptanedioate amidohydrolase (EC 3.5.1.18), encoded by sgo:SGO_0459.

Genes: blo:BL1356, pacd:EGX94_09825, smur:BWP33_05770, slac:SKTS_14590, gvh:HMPREF9231_1087, sgo:SGO_0459